Lipoic acid metabolism - Rickettsia conorii subsp. heilongjiangensis
KEGG pathway rhe00785
Organism: Rickettsia conorii subsp. heilongjiangensis (Prokaryotes > Bacteria > Alphaproteobacteria > Rickettsia)
Derived from the reference map by orthology, which does not show that the pathway is active here.
Only part of this genome's gene assignments is listed here.
Class: Metabolism > Metabolism of cofactors and vitamins

[Pyruvate oxidation, pyruvate => acetyl-CoA (module M00307, complete in this genome)]
(1) Pyruvate + Thiamin diphosphate => 2-(alpha-Hydroxyethyl)thiamine diphosphate. Pyruvate + Thiamin diphosphate <=> 2-(alpha-Hydroxyethyl)thiamine diphosphate + CO2 (R00014, EC 1.2.4.1). Catalysed by pyruvate dehydrogenase E1 component subunit alpha: Rh054_01970; pyruvate dehydrogenase E1 component subunit beta: Rh054_01975.
(2) 2-(alpha-Hydroxyethyl)thiamine diphosphate + Enzyme N6-(lipoyl)lysine <=> [Dihydrolipoyllysine-residue acetyltransferase] S-acetyldihydrolipoyllysine + Thiamin diphosphate (R03270, EC 1.2.4.1). Catalysed by pyruvate dehydrogenase E1 component subunit alpha: Rh054_01970; pyruvate dehydrogenase E1 component subunit beta: Rh054_01975.
(3) [Dihydrolipoyllysine-residue acetyltransferase] S-acetyldihydrolipoyllysine => Acetyl-CoA + Enzyme N6-(dihydrolipoyl)lysine. Acetyl-CoA + Enzyme N6-(dihydrolipoyl)lysine <=> CoA + [Dihydrolipoyllysine-residue acetyltransferase] S-acetyldihydrolipoyllysine (R02569, EC 2.3.1.12). Catalysed by pyruvate dehydrogenase E2 component (dihydrolipoyllysine-residue acetyltransferase): Rh054_03905.
  Alternative to steps 1-3: Pyruvate => Acetyl-CoA. Pyruvate + CoA + NAD+ <=> Acetyl-CoA + CO2 + NADH + H+ (R00209, EC 1.2.1.104). Catalysed by pyruvate dehydrogenase E1 component subunit alpha: Rh054_01970; pyruvate dehydrogenase E1 component subunit beta: Rh054_01975; dihydrolipoyl dehydrogenase: Rh054_04095, Rh054_06745; pyruvate dehydrogenase E2 component (dihydrolipoyllysine-residue acetyltransferase): Rh054_03905.
(4) Enzyme N6-(dihydrolipoyl)lysine <=> Enzyme N6-(lipoyl)lysine. Enzyme N6-(dihydrolipoyl)lysine + NAD+ <=> Enzyme N6-(lipoyl)lysine + NADH + H+ (R07618, EC 1.8.1.4). Catalysed by dihydrolipoyl dehydrogenase: Rh054_04095, Rh054_06745.

[Lipoic acid biosynthesis, plants and bacteria, octanoyl-ACP => dihydrolipoyl-E2/H (module M00881, complete in this genome)]
(1) Octanoyl-[acp] => [Lipoyl-carrier protein E2]-N6-octanoyl-L-lysine. Octanoyl-[acp] + Lipoyl-carrier protein E2 <=> [Lipoyl-carrier protein E2]-N6-octanoyl-L-lysine + Acyl-carrier protein (R12427, EC 2.3.1.181). Catalysed by lipoyl(octanoyl) transferase: Rh054_07380.
(2) [Lipoyl-carrier protein E2]-N6-octanoyl-L-lysine => Enzyme N6-(dihydrolipoyl)lysine. [Lipoyl-carrier protein E2]-N6-octanoyl-L-lysine + [Fe-S] cluster scaffold protein carrying a [4Fe-4S]2+ cluster + 2 S-Adenosyl-L-methionine + 2 Reduced [2Fe-2S] ferredoxin + 8 H+ <=> Enzyme N6-(dihydrolipoyl)lysine + [Fe-S] cluster scaffold protein + 2 Hydrogen sulfide + 4 Fe2+ + 2 L-Methionine + 2 5'-Deoxyadenosine + 2 Oxidized [2Fe-2S] ferredoxin (R12423, EC 2.8.1.8). Catalysed by lipoyl synthase: Rh054_06290.
(3) From the substrate of step 1: Octanoyl-[acp] => [Glycine cleavage system H]-N6-octanoyl-L-lysine. Octanoyl-[acp] + Glycine cleavage system H <=> [Glycine cleavage system H]-N6-octanoyl-L-lysine + Acyl-carrier protein (R12428, EC 2.3.1.181). Catalysed by lipoyl(octanoyl) transferase: Rh054_07380.
(4) [Glycine cleavage system H]-N6-octanoyl-L-lysine => Dihydrolipoylprotein. [Glycine cleavage system H]-N6-octanoyl-L-lysine + [Fe-S] cluster scaffold protein carrying a [4Fe-4S]2+ cluster + 2 S-Adenosyl-L-methionine + 2 Reduced [2Fe-2S] ferredoxin + 8 H+ <=> Dihydrolipoylprotein + [Fe-S] cluster scaffold protein + 2 Hydrogen sulfide + 4 Fe2+ + 2 L-Methionine + 2 5'-Deoxyadenosine + 2 Oxidized [2Fe-2S] ferredoxin (R12424, EC 2.8.1.8). Catalysed by lipoyl synthase: Rh054_06290.

[Further reactions]
  Dihydrolipoylprotein <=> Lipoylprotein. Dihydrolipoylprotein + NAD+ <=> Lipoylprotein + NADH + H+ (R03815, EC 1.8.1.4). Catalysed by dihydrolipoyl dehydrogenase: Rh054_04095, Rh054_06745.
  2-Oxoglutarate + Thiamin diphosphate => 3-Carboxy-1-hydroxypropyl-ThPP. 2-Oxoglutarate + Thiamin diphosphate <=> 3-Carboxy-1-hydroxypropyl-ThPP + CO2 (R00621, EC 1.2.4.2). Catalysed by 2-oxoglutarate dehydrogenase E1 component: sucA (Rh054_01335).
  3-Carboxy-1-hydroxypropyl-ThPP + Enzyme N6-(lipoyl)lysine <=> [Dihydrolipoyllysine-residue succinyltransferase] S-succinyldihydrolipoyllysine + Thiamin diphosphate (R03316, EC 1.2.4.2). Catalysed by 2-oxoglutarate dehydrogenase E1 component: sucA.
  [Dihydrolipoyllysine-residue succinyltransferase] S-glutaryldihydrolipoyllysine => Enzyme N6-(dihydrolipoyl)lysine + Glutaryl-CoA. Glutaryl-CoA + Enzyme N6-(dihydrolipoyl)lysine <=> CoA + [Dihydrolipoyllysine-residue succinyltransferase] S-glutaryldihydrolipoyllysine (R02571, EC 2.3.1.61). Catalysed by 2-oxoglutarate dehydrogenase E2 component (dihydrolipoamide succinyltransferase): Rh054_01330.
  [Dihydrolipoyllysine-residue succinyltransferase] S-succinyldihydrolipoyllysine => Succinyl-CoA + Enzyme N6-(dihydrolipoyl)lysine. Succinyl-CoA + Enzyme N6-(dihydrolipoyl)lysine <=> CoA + [Dihydrolipoyllysine-residue succinyltransferase] S-succinyldihydrolipoyllysine (R02570, EC 2.3.1.61). Catalysed by 2-oxoglutarate dehydrogenase E2 component (dihydrolipoamide succinyltransferase): Rh054_01330.

[Modules complete in this genome]
  Pyruvate oxidation, pyruvate => acetyl-CoA (M00307)
  Lipoic acid biosynthesis, plants and bacteria, octanoyl-ACP => dihydrolipoyl-E2/H (M00881)
